Pathway: Carbon metabolism - Bdellovibrio sp. qaytius
KEGG pathway bdq01200
Organism: Bdellovibrio sp. qaytius (Prokaryotes > Bacteria > Bdellovibrionota > Bdellovibrio)
Genes are placed on KEGG's reference pathway by orthology. The organism may not use every step.
Class: Pathway map

Carbon metabolism is the most basic aspect of life. This map presents an overall view of central carbon metabolism, where the number of carbons is shown for each compound denoted by a circle, excluding a cofactor (CoA, CoM, THF, or THMPT) that is replaced by an asterisk. The map contains carbon utilization pathways of glycolysis (map00010), pentose phosphate pathway (map00030), and citrate cycle (map00020), and six known carbon fixation pathways (map00710 and map00720) as well as some pathways of methane metabolism (map00680). The six carbon fixation pathways are: (1) reductive pentose phosphate cycle (Calvin cycle) in plants and cyanobacteria that perform oxygenic photosynthesis, (2) reductive citrate cycle in photosynthetic green sulfur bacteria and some chemolithoautotrophs, (3) 3-hydroxypropionate bi-cycle in photosynthetic green nonsulfur bacteria, two variants of 4-hydroxybutyrate pathways in Crenarchaeota called (4) hydroxypropionate-hydroxybutyrate cycle and (5) dicarboxylate-hydroxybutyrate cycle, and (6) reductive acetyl-CoA pathway in methanogenic bacteria.

## Citrate cycle (TCA cycle, Krebs cycle) (module M00009, complete in this genome)
1. Acetyl-CoA + Oxaloacetate <=> Citrate. Citrate + CoA <=> Acetyl-CoA + H2O + Oxaloacetate (R00351, EC 2.3.3.1, 2.3.3.5). Catalysed by citrate synthase: CIK05_02770; 2-methylcitrate synthase: CIK05_06295.
2. Citrate => Isocitrate. Citrate <=> cis-Aconitate + H2O (R01325, EC 4.2.1.3). Catalysed by aconitate hydratase A / 2-methylisocitrate dehydratase: CIK05_04705. Then: Isocitrate <=> cis-Aconitate + H2O (R01900, EC 4.2.1.3). Catalysed by aconitate hydratase A / 2-methylisocitrate dehydratase: CIK05_04705. Alternatively: Citrate <=> Isocitrate (R01324, EC 4.2.1.3). Catalysed by aconitate hydratase A / 2-methylisocitrate dehydratase: CIK05_04705.
3. Isocitrate => 2-Oxoglutarate. Isocitrate + NADP+ <=> Oxalosuccinate + NADPH + H+ (R01899, EC 1.1.1.42). Catalysed by isocitrate dehydrogenase: CIK05_02160. Then: Oxalosuccinate <=> 2-Oxoglutarate + CO2 (R00268, EC 1.1.1.42). Catalysed by isocitrate dehydrogenase: CIK05_02160. Alternatively: Isocitrate + NADP+ <=> 2-Oxoglutarate + CO2 + NADPH + H+ (R00267, EC 1.1.1.42). Catalysed by isocitrate dehydrogenase: CIK05_02160.
4. 2-Oxoglutarate + Enzyme N6-(lipoyl)lysine => [Dihydrolipoyllysine-residue succinyltransferase] S-succinyldihydrolipoyllysine. 2-Oxoglutarate + Thiamin diphosphate <=> 3-Carboxy-1-hydroxypropyl-ThPP + CO2 (R00621, EC 1.2.4.2). Catalysed by 2-oxoglutarate dehydrogenase E1 component: CIK05_04850. Then: 3-Carboxy-1-hydroxypropyl-ThPP + Enzyme N6-(lipoyl)lysine <=> [Dihydrolipoyllysine-residue succinyltransferase] S-succinyldihydrolipoyllysine + Thiamin diphosphate (R03316, EC 1.2.4.2). Catalysed by 2-oxoglutarate dehydrogenase E1 component: CIK05_04850. Alternatively: 2-Oxoglutarate + Enzyme N6-(lipoyl)lysine <=> [Dihydrolipoyllysine-residue succinyltransferase] S-succinyldihydrolipoyllysine + CO2 (R01700, EC 1.2.4.2). Catalysed by 2-oxoglutarate dehydrogenase E1 component: CIK05_04850.
5. [Dihydrolipoyllysine-residue succinyltransferase] S-succinyldihydrolipoyllysine => Succinyl-CoA + Enzyme N6-(dihydrolipoyl)lysine. Succinyl-CoA + Enzyme N6-(dihydrolipoyl)lysine <=> CoA + [Dihydrolipoyllysine-residue succinyltransferase] S-succinyldihydrolipoyllysine (R02570, EC 2.3.1.61). Catalysed by 2-oxoglutarate dehydrogenase E2 component (dihydrolipoamide succinyltransferase): CIK05_04845.
6. Enzyme N6-(dihydrolipoyl)lysine => Enzyme N6-(lipoyl)lysine. Enzyme N6-(dihydrolipoyl)lysine + NAD+ <=> Enzyme N6-(lipoyl)lysine + NADH + H+ (R07618, EC 1.8.1.4). Catalysed by dihydrolipoyl dehydrogenase: lpdA (CIK05_04840), lpdA (CIK05_13205).
7. Succinyl-CoA <=> Succinate. ATP + Succinate + CoA <=> ADP + Orthophosphate + Succinyl-CoA (R00405, EC 6.2.1.5). Catalysed by succinyl-CoA synthetase alpha subunit: CIK05_15570; succinyl-CoA synthetase beta subunit: CIK05_15565.
8. Succinate <=> Fumarate. Quinone + Succinate <=> Hydroquinone + Fumarate (R02164, EC 1.3.5.1). Catalysed by succinate dehydrogenase flavoprotein subunit: sdhA (CIK05_00100); succinate dehydrogenase iron-sulfur subunit: CIK05_00105; succinate dehydrogenase cytochrome b subunit: CIK05_00095.
9. Fumarate <=> (S)-Malate. (S)-Malate <=> Fumarate + H2O (R01082, EC 4.2.1.2). Catalysed by fumarate hydratase, class II: fumC (CIK05_06460).
10. (S)-Malate <=> Oxaloacetate. (S)-Malate + NAD+ <=> Oxaloacetate + NADH + H+ (R00342, EC 1.1.1.37). Catalysed by malate dehydrogenase: mdh (CIK05_15560).

## Glycolysis, core module involving three-carbon compounds (module M00002, complete in this genome)
1. Glycerone phosphate <=> D-Glyceraldehyde 3-phosphate. D-Glyceraldehyde 3-phosphate <=> Glycerone phosphate (R01015, EC 5.3.1.1). Catalysed by triosephosphate isomerase (TIM): CIK05_03925.
2. D-Glyceraldehyde 3-phosphate <=> 3-Phospho-D-glyceroyl phosphate. D-Glyceraldehyde 3-phosphate + Orthophosphate + NAD+ <=> 3-Phospho-D-glyceroyl phosphate + NADH + H+ (R01061, EC 1.2.1.12). Catalysed by glyceraldehyde 3-phosphate dehydrogenase (phosphorylating): gap (CIK05_03915).
3. 3-Phospho-D-glyceroyl phosphate <=> 3-Phospho-D-glycerate. ATP + 3-Phospho-D-glycerate <=> ADP + 3-Phospho-D-glyceroyl phosphate (R01512, EC 2.7.2.3). Catalysed by phosphoglycerate kinase: pgk (CIK05_03920).
4. 3-Phospho-D-glycerate <=> 2-Phospho-D-glycerate. 2-Phospho-D-glycerate <=> 3-Phospho-D-glycerate (R01518, EC 5.4.2.11). Catalysed by 2,3-bisphosphoglycerate-dependent phosphoglycerate mutase: CIK05_04855; 2,3-bisphosphoglycerate-dependent phosphoglycerate mutase: CIK05_03545.
5. 2-Phospho-D-glycerate <=> Phosphoenolpyruvate. 2-Phospho-D-glycerate <=> Phosphoenolpyruvate + H2O (R00658, EC 4.2.1.11). Catalysed by enolase 1/2/3: CIK05_13095.
6. Phosphoenolpyruvate => Pyruvate. ATP + Pyruvate <=> ADP + Phosphoenolpyruvate (R00200, EC 2.7.1.40). Catalysed by pyruvate kinase: pyk (CIK05_08740).

## Pentose phosphate pathway, non-oxidative phase, fructose-6P => ribose-5P (module M00007, complete in this genome)
1. D-Fructose 6-phosphate + D-Glyceraldehyde 3-phosphate <=> D-Erythrose 4-phosphate + D-Xylulose 5-phosphate (R01067, EC 2.2.1.1). Catalysed by transketolase: CIK05_02260.
2. D-Erythrose 4-phosphate + D-Fructose 6-phosphate <=> Sedoheptulose 7-phosphate + D-Glyceraldehyde 3-phosphate. Sedoheptulose 7-phosphate + D-Glyceraldehyde 3-phosphate <=> D-Erythrose 4-phosphate + D-Fructose 6-phosphate (R08575, EC 2.2.1.2). Catalysed by transaldolase: fsa (CIK05_00535).
3. Sedoheptulose 7-phosphate + D-Glyceraldehyde 3-phosphate <=> D-Ribose 5-phosphate + D-Xylulose 5-phosphate (R01641, EC 2.2.1.1). Catalysed by transketolase: CIK05_02260.
4. D-Xylulose 5-phosphate <=> D-Ribulose 5-phosphate. D-Ribulose 5-phosphate <=> D-Xylulose 5-phosphate (R01529, EC 5.1.3.1). Catalysed by ribulose-phosphate 3-epimerase: rpe (CIK05_04790).
5. D-Ribulose 5-phosphate <=> D-Ribose 5-phosphate. D-Ribose 5-phosphate <=> D-Ribulose 5-phosphate (R01056, EC 5.3.1.6). Catalysed by ribose 5-phosphate isomerase B: rpiB (CIK05_08345).

## Methylcitrate cycle (module M00982, complete in this genome)
1. Oxaloacetate + Propanoyl-CoA <=> 2-Methylcitrate. 2-Methylcitrate + CoA <=> Propanoyl-CoA + Oxaloacetate + H2O (R00931, EC 2.3.3.5). Catalysed by 2-methylcitrate synthase: CIK05_06295.
2. 2-Methylcitrate => 2-Methyl-trans-aconitate. Reaction R11263. No gene is listed for this step.
3. 2-Methyl-trans-aconitate => (Z)-But-2-ene-1,2,3-tricarboxylate. Reaction R11264. No gene is listed for this step.
- Alternative to steps 2-3: 2-Methylcitrate => (Z)-But-2-ene-1,2,3-tricarboxylate. 2-Methylcitrate <=> (Z)-But-2-ene-1,2,3-tricarboxylate + H2O (R04424, EC 4.2.1.79). Catalysed by 2-methylcitrate dehydratase: CIK05_06305.
4. (Z)-But-2-ene-1,2,3-tricarboxylate <=> (2S,3R)-3-Hydroxybutane-1,2,3-tricarboxylate. (2S,3R)-3-Hydroxybutane-1,2,3-tricarboxylate <=> (Z)-But-2-ene-1,2,3-tricarboxylate + H2O (R04425, EC 4.2.1.99). Catalysed by aconitate hydratase A / 2-methylisocitrate dehydratase: CIK05_04705.
5. (2S,3R)-3-Hydroxybutane-1,2,3-tricarboxylate <=> Succinate. (2S,3R)-3-Hydroxybutane-1,2,3-tricarboxylate <=> Pyruvate + Succinate (R00409, EC 4.1.3.30). Catalysed by methylisocitrate lyase: prpB (CIK05_06300).
6. Succinate <=> Fumarate. Reaction R02164 (sdhA, CIK05_00105, CIK05_00095), as in step 8 of module M00009.
7. Fumarate <=> (S)-Malate. Reaction R01082 (fumC), as in step 9 of module M00009.
8. (S)-Malate <=> Oxaloacetate. Reaction R00342 (mdh), as in step 10 of module M00009.

## Glycine cleavage system (module M00621, complete in this genome)
1. Glycine + Lipoylprotein <=> [Protein]-S8-aminomethyldihydrolipoyllysine + CO2 (R03425, EC 1.4.4.2). Catalysed by glycine cleavage system P protein (glycine dehydrogenase): gcvP (CIK05_13420).
2. [Protein]-S8-aminomethyldihydrolipoyllysine + Tetrahydrofolate <=> Dihydrolipoylprotein + 5,10-Methylenetetrahydrofolate + Ammonia (R04125, EC 2.1.2.10). Catalysed by glycine cleavage system T protein (aminomethyltransferase): gcvT (CIK05_13445).
3. Dihydrolipoylprotein => Lipoylprotein. Dihydrolipoylprotein + NAD+ <=> Lipoylprotein + NADH + H+ (R03815, EC 1.8.1.4). Catalysed by dihydrolipoyl dehydrogenase: lpdA.
4. From the substrate of step 2: Glycine + Tetrahydrofolate => Ammonia + 5,10-Methylenetetrahydrofolate. Glycine + Tetrahydrofolate + NAD+ <=> 5,10-Methylenetetrahydrofolate + Ammonia + CO2 + NADH + H+ (R01221, EC 1.4.1.27). Catalysed by glycine cleavage system P protein (glycine dehydrogenase): gcvP; dihydrolipoyl dehydrogenase: lpdA; glycine cleavage system T protein (aminomethyltransferase): gcvT; glycine cleavage system H protein: CIK05_01950, CIK05_12780, gcvH (CIK05_13450).

## CAM (Crassulacean acid metabolism), light (module M00169, complete in this genome)
1. (S)-Malate <=> Pyruvate + CO2. (S)-Malate + NADP+ <=> Pyruvate + CO2 + NADPH + H+ (R00216, EC 1.1.1.40). Catalysed by malate dehydrogenase (oxaloacetate-decarboxylating)(NADP+): CIK05_09260.
2. Pyruvate => Phosphoenolpyruvate. ATP + Pyruvate + Orthophosphate <=> AMP + Phosphoenolpyruvate + Diphosphate (R00206, EC 2.7.9.1). Catalysed by pyruvate, orthophosphate dikinase: CIK05_04905.

## Reductive pentose phosphate cycle (Calvin cycle) (module M00165, partly present)
1. CO2 + D-Ribulose 1,5-bisphosphate => 3-Phospho-D-glycerate. Reaction R00024. No gene is listed for this step.
2. 3-Phospho-D-glycerate <=> 3-Phospho-D-glyceroyl phosphate. Reaction R01512 (pgk), as in step 3 of module M00002.
3. 3-Phospho-D-glyceroyl phosphate <=> D-Glyceraldehyde 3-phosphate. Reaction R01061 (gap), as in step 2 of module M00002.
4. D-Glyceraldehyde 3-phosphate <=> Glycerone phosphate. Reaction R01015 (CIK05_03925), as in step 1 of module M00002.
5. D-Glyceraldehyde 3-phosphate + Glycerone phosphate <=> D-Fructose 1,6-bisphosphate. D-Fructose 1,6-bisphosphate <=> Glycerone phosphate + D-Glyceraldehyde 3-phosphate (R01068, EC 4.1.2.13). Catalysed by fructose-bisphosphate aldolase, class I: CIK05_09985.
6. D-Fructose 1,6-bisphosphate => D-Fructose 6-phosphate. Reaction R00762. No gene is listed for this step.
7. D-Fructose 6-phosphate + D-Glyceraldehyde 3-phosphate <=> D-Erythrose 4-phosphate + D-Xylulose 5-phosphate. Reaction R01067 (CIK05_02260), as in step 1 of module M00007.
8. D-Erythrose 4-phosphate + Glycerone phosphate => Sedoheptulose 1,7-bisphosphate. Sedoheptulose 1,7-bisphosphate <=> Glycerone phosphate + D-Erythrose 4-phosphate (R01829, EC 4.1.2.13). Catalysed by fructose-bisphosphate aldolase, class I: CIK05_09985.
9. From the product of step 7: D-Erythrose 4-phosphate + D-Fructose 6-phosphate <=> Sedoheptulose 7-phosphate + D-Glyceraldehyde 3-phosphate. Reaction R08575 (fsa), as in step 2 of module M00007.
10. From the product of step 8: Sedoheptulose 1,7-bisphosphate => Sedoheptulose 7-phosphate. Reaction R01845. No gene is listed for this step.
11. Sedoheptulose 7-phosphate + D-Glyceraldehyde 3-phosphate <=> D-Ribose 5-phosphate + D-Xylulose 5-phosphate. Reaction R01641 (CIK05_02260), as in step 3 of module M00007.
12. D-Ribose 5-phosphate <=> D-Ribulose 5-phosphate. Reaction R01056 (rpiB), as in step 5 of module M00007.
13. From the product of step 11: D-Xylulose 5-phosphate <=> D-Ribulose 5-phosphate. Reaction R01529 (rpe), as in step 4 of module M00007.
14. D-Ribulose 5-phosphate => D-Ribulose 1,5-bisphosphate. Reaction R01523. No gene is listed for this step.

## Glycolysis (Embden-Meyerhof pathway), glucose => pyruvate (module M00001, partly present)
1. alpha-D-Glucose => alpha-D-Glucose 6-phosphate. Reaction R01786 or R02189 or R09085. No gene is listed for this step.
2. alpha-D-Glucose 6-phosphate <=> D-Fructose 6-phosphate (R13199, EC 5.3.1.9). Catalysed by glucose-6-phosphate isomerase: CIK05_07080.
3. D-Fructose 6-phosphate => D-Fructose 1,6-bisphosphate. ATP + D-Fructose 6-phosphate <=> ADP + D-Fructose 1,6-bisphosphate (R00756, EC 2.7.1.11). Catalysed by 6-phosphofructokinase 1: pfkA (CIK05_13945).
4. D-Fructose 1,6-bisphosphate <=> Glycerone phosphate + D-Glyceraldehyde 3-phosphate. Reaction R01068 (CIK05_09985), as in step 5 of module M00165.
5. Glycerone phosphate <=> D-Glyceraldehyde 3-phosphate. Reaction R01015 (CIK05_03925), as in step 1 of module M00002.
6. D-Glyceraldehyde 3-phosphate <=> 3-Phospho-D-glyceroyl phosphate. Reaction R01061 (gap), as in step 2 of module M00002.
7. 3-Phospho-D-glyceroyl phosphate <=> 3-Phospho-D-glycerate. Reaction R01512 (pgk), as in step 3 of module M00002.
8. 3-Phospho-D-glycerate <=> 2-Phospho-D-glycerate. Reaction R01518 (CIK05_04855, CIK05_03545), as in step 4 of module M00002.
9. 2-Phospho-D-glycerate <=> Phosphoenolpyruvate. Reaction R00658 (CIK05_13095), as in step 5 of module M00002.
10. Phosphoenolpyruvate => Pyruvate. Reaction R00200 (pyk), as in step 6 of module M00002.

## Further reactions
- Acetyl-CoA => Malonyl-CoA. ATP + Acetyl-CoA + HCO3- <=> ADP + Orthophosphate + Malonyl-CoA (R00742, EC 6.4.1.2). Catalysed by acetyl-CoA carboxylase, biotin carboxylase subunit: accC (CIK05_15745).
- 3-Hydroxypropionyl-CoA => Propenoyl-CoA. 3-Hydroxypropionyl-CoA <=> Propenoyl-CoA + H2O (R03045, EC 4.2.1.17). Catalysed by 3-hydroxyacyl-CoA dehydrogenase / enoyl-CoA hydratase / 3-hydroxybutyryl-CoA epimerase: CIK05_09250.
- Propanoyl-CoA => (S)-Methylmalonyl-CoA. ATP + Propanoyl-CoA + HCO3- <=> ADP + Orthophosphate + (S)-Methylmalonyl-CoA (R01859, EC 6.4.1.3). Catalysed by propionyl-CoA carboxylase beta subunit: CIK05_15740.
- Crotonoyl-CoA <=> (S)-3-Hydroxybutanoyl-CoA. (S)-3-Hydroxybutanoyl-CoA <=> Crotonoyl-CoA + H2O (R03026, EC 4.2.1.150, 4.2.1.17). Catalysed by short-chain-enoyl-CoA hydratase: CIK05_09165; 3-hydroxyacyl-CoA dehydrogenase / enoyl-CoA hydratase / 3-hydroxybutyryl-CoA epimerase: CIK05_09250.
- (S)-3-Hydroxybutanoyl-CoA <=> Acetoacetyl-CoA. (S)-3-Hydroxybutanoyl-CoA + NAD+ <=> Acetoacetyl-CoA + NADH + H+ (R01975, EC 1.1.1.35). Catalysed by 3-hydroxyacyl-CoA dehydrogenase / enoyl-CoA hydratase / 3-hydroxybutyryl-CoA epimerase: CIK05_09250.
- Acetoacetyl-CoA <=> Acetyl-CoA. 2 Acetyl-CoA <=> CoA + Acetoacetyl-CoA (R00238, EC 2.3.1.9). Catalysed by acetyl-CoA C-acetyltransferase: CIK05_08715, CIK05_14350.
- Phosphoenolpyruvate => Oxaloacetate. Orthophosphate + Oxaloacetate <=> H2O + Phosphoenolpyruvate + CO2 (R00345, EC 4.1.1.31). Catalysed by phosphoenolpyruvate carboxylase: CIK05_07330.
- (R)-3-Hydroxybutanoyl-CoA <=> Crotonoyl-CoA. (R)-3-Hydroxybutanoyl-CoA <=> Crotonoyl-CoA + H2O (R03027, EC 4.2.1.55). Catalysed by 3-hydroxybutyryl-CoA dehydratase: CIK05_13245.
- Glycine => L-Serine. 5,10-Methylenetetrahydrofolate + Glycine + H2O <=> Tetrahydrofolate + L-Serine (R00945, EC 2.1.2.1). Catalysed by glycine hydroxymethyltransferase: glyA (CIK05_08340).
- Acetate => Acetyl-CoA. ATP + Acetate + CoA <=> AMP + Diphosphate + Acetyl-CoA (R00235, EC 6.2.1.1). Catalysed by acetyl-CoA synthetase: acs (CIK05_13885).
- 10-Formyltetrahydrofolate => 5,10-Methenyltetrahydrofolate. 5,10-Methenyltetrahydrofolate + H2O <=> 10-Formyltetrahydrofolate + H+ (R01655, EC 3.5.4.9). Catalysed by methylenetetrahydrofolate dehydrogenase (NADP+) / methenyltetrahydrofolate cyclohydrolase: CIK05_13540.
- 5,10-Methenyltetrahydrofolate => 5,10-Methylenetetrahydrofolate. 5,10-Methylenetetrahydrofolate + NADP+ <=> 5,10-Methenyltetrahydrofolate + NADPH (R01220, EC 1.5.1.5). Catalysed by methylenetetrahydrofolate dehydrogenase (NADP+) / methenyltetrahydrofolate cyclohydrolase: CIK05_13540.
- 5,10-Methylenetetrahydrofolate => 5-Methyltetrahydrofolate. 5-Methyltetrahydrofolate + NAD+ <=> 5,10-Methylenetetrahydrofolate + NADH + H+ (R07168, EC 1.5.1.54). Catalysed by methylenetetrahydrofolate reductase (NADH): CIK05_07195.
- 3-Oxopropanoate => Acetyl-CoA. 3-Oxopropanoate + CoA + NAD+ <=> Acetyl-CoA + CO2 + NADH + H+ (R00705, EC 1.2.1.18, 1.2.1.27). Catalysed by malonate-semialdehyde dehydrogenase (acetylating) / methylmalonate-semialdehyde dehydrogenase: mmsA (CIK05_04075).
- 3-Oxopropanoate => Acetyl-CoA. 3-Oxopropanoate + CoA + NADP+ <=> Acetyl-CoA + CO2 + NADPH + H+ (R00706, EC 1.2.1.18). Catalysed by malonate-semialdehyde dehydrogenase (acetylating) / methylmalonate-semialdehyde dehydrogenase: mmsA.
- 3-Phospho-D-glycerate => 3-Phosphonooxypyruvate. 3-Phospho-D-glycerate + NAD+ <=> 3-Phosphonooxypyruvate + NADH + H+ (R01513, EC 1.1.1.95). Catalysed by D-3-phosphoglycerate dehydrogenase / 2-oxoglutarate reductase: CIK05_04605, CIK05_06250.
- L-Serine => O-Acetyl-L-serine. L-Serine + Acetyl-CoA <=> O-Acetyl-L-serine + CoA (R00586, EC 2.3.1.30). Catalysed by serine O-acetyltransferase: cysE (CIK05_12670).
- D-Ribose 5-phosphate <=> 5-Phospho-alpha-D-ribose 1-diphosphate. ATP + D-Ribose 5-phosphate <=> AMP + 5-Phospho-alpha-D-ribose 1-diphosphate (R01049, EC 2.7.6.1). Catalysed by ribose-phosphate pyrophosphokinase: CIK05_11590.
- 2-Oxoglutarate <=> L-Glutamate. L-Glutamate + NADP+ + H2O <=> 2-Oxoglutarate + Ammonia + NADPH + H+ (R00248, EC 1.4.1.3). Catalysed by glutamate dehydrogenase (NAD(P)+): CIK05_13355.
- Pyruvate => Acetyl-CoA. Pyruvate + CoA + NAD+ <=> Acetyl-CoA + CO2 + NADH + H+ (R00209, EC 1.2.1.104). Catalysed by pyruvate dehydrogenase E1 component: CIK05_14410; dihydrolipoyl dehydrogenase: lpdA; pyruvate dehydrogenase E2 component (dihydrolipoyllysine-residue acetyltransferase): CIK05_13195.
- (S)-3-Hydroxybutanoyl-CoA <=> Acetoacetyl-CoA. (S)-3-Hydroxybutanoyl-CoA + NADP+ <=> Acetoacetyl-CoA + NADPH + H+ (R01976, EC 1.1.1.157). Catalysed by 3-hydroxybutyryl-CoA dehydrogenase: CIK05_09170.
- 2-Oxoglutarate => Succinyl-CoA. 2-Oxoglutarate + CoA + NAD+ <=> Succinyl-CoA + CO2 + NADH + H+ (R08549, EC 1.2.1.105). Catalysed by 2-oxoglutarate dehydrogenase E1 component: CIK05_04850; dihydrolipoyl dehydrogenase: lpdA; 2-oxoglutarate dehydrogenase E2 component (dihydrolipoamide succinyltransferase): CIK05_04845.
- alpha-D-Glucose 6-phosphate <=> beta-D-Fructose 6-phosphate (R02740, EC 5.3.1.9). Catalysed by glucose-6-phosphate isomerase: CIK05_07080.
- L-Serine => Ammonia + Pyruvate. L-Serine <=> Pyruvate + Ammonia (R00220, EC 4.3.1.19). Catalysed by threonine dehydratase: CIK05_03935.

## Modules complete in this genome
- Citrate cycle, first carbon oxidation, oxaloacetate => 2-oxoglutarate (M00010)
- Citrate cycle, second carbon oxidation, 2-oxoglutarate => oxaloacetate (M00011)
- Glycolysis, core module involving three-carbon compounds (M00002)
- PRPP biosynthesis, ribose-5P => PRPP (M00005)
- Pentose phosphate pathway, non-oxidative phase, fructose-6P => ribose-5P (M00007)
- Citrate cycle (TCA cycle, Krebs cycle) (M00009)
- Glycine cleavage system (M00621)
- CAM (Crassulacean acid metabolism), dark (M00168)
- Pyruvate oxidation, pyruvate => acetyl-CoA (M00307)
- CAM (Crassulacean acid metabolism), light (M00169)
- Methylcitrate cycle (M00982)
